A KEGG organism pathway
Organism: Lathyrus oleraceus (garden pea) (Eukaryotes > Plants > Eudicots > Pea family) (part 14 of 14)
Derived from the reference map by orthology, which does not show that the pathway is active here.

## Further reactions
- 7(1)-Hydroxychlorophyll a <=> Chlorophyll a. 7(1)-Hydroxychlorophyll a + 2 Reduced ferredoxin + 2 H+ <=> Chlorophyll a + 2 Oxidized ferredoxin + H2O (R09071, EC 1.17.7.2). Catalysed by 7-hydroxymethyl chlorophyll a reductase: 127092913.
- Links Long-chain acyl-CoA and CoA. Long-chain acyl-CoA + H2O <=> Long-chain fatty acid + CoA (R09450, EC 3.1.2.2). Catalysed by acyl-coenzyme A thioesterase 1/2/4: 127127088, 127127089, 127127090, 127130887, 127135185.
- Leukotriene C4 <=> Leukotriene D4. Leukotriene C4 + H2O <=> Leukotriene D4 + L-Glutamate (R09875, EC 3.4.19.14). Catalysed by gamma-glutamyltranspeptidase / glutathione hydrolase / leukotriene-C4 hydrolase: 127082844, 127118014, 127118071.
- Linamarin <=> Acetone cyanohydrin. Linamarin + H2O <=> Acetone cyanohydrin + beta-D-Glucose (R10040, EC 3.2.1.21). Catalysed by beta-glucosidase: 127085650, 127087255, 127087256, 127100903, 127100905, 127100907, 127100910, 127100917, 127101482, 127101608, 127101924, 127104431, 127105344, 127106239, 127107243, 127107417, 127107418, 127107420, 127107802, 127115700, 127118517, 127118520, 127118524, 127119643, 127132395; beta-glucosidase: 127075471, 127083482, 127084612, 127125809, 127126626, 127126780, 127126782; beta-glucosidase: 127086366, 127108237, 127108310, 127112650, 127138386, 127138388, 127138389.
- Very-long-chain (3R)-3-hydroxyacyl-CoA <=> Very-long-chain 3-oxoacyl-CoA. Very-long-chain (3R)-3-hydroxyacyl-CoA + NADP+ <=> Very-long-chain 3-oxoacyl-CoA + NADPH + H+ (R10826, EC 1.1.1.330). Catalysed by 17beta-estradiol 17-dehydrogenase / very-long-chain 3-oxoacyl-CoA reductase: 127083039, 127083040, 127103343.
- Very-long-chain (3R)-3-hydroxyacyl-CoA <=> Very-long-chain trans-2,3-dehydroacyl-CoA. Very-long-chain (3R)-3-hydroxyacyl-CoA <=> Very-long-chain trans-2,3-dehydroacyl-CoA + H2O (R10827, EC 4.2.1.134). Catalysed by very-long-chain (3R)-3-hydroxyacyl-CoA dehydratase: 127074963, 127092201, 127101354, 127106071.
- 1-Phosphatidyl-1D-myo-inositol 3,5-bisphosphate <=> 1-Phosphatidyl-1D-myo-inositol 5-phosphate. 1-Phosphatidyl-1D-myo-inositol 3,5-bisphosphate + H2O <=> 1-Phosphatidyl-1D-myo-inositol 5-phosphate + Orthophosphate (R10928, EC 3.1.3.95). Catalysed by myotubularin-related protein 1/2: 127097993.
- (S)-2-Aminobutanoate <=> 2-Oxobutanoate. (S)-2-Aminobutanoate + 2-Oxoglutarate <=> 2-Oxobutanoate + L-Glutamate (R10991, EC 2.6.1.42). Catalysed by branched-chain amino acid aminotransferase: 127087963, 127106769, 127120511.
- (S)-2-Aminobutanoate <=> 2-Oxobutanoate. L-Alanine + 2-Oxobutanoate <=> Pyruvate + (S)-2-Aminobutanoate (R10992, EC 2.6.1.44). Catalysed by alanine-glyoxylate transaminase / (R)-3-amino-2-methylpropionate-pyruvate transaminase: 127084448, 127107299, 127127353.
- (S)-2-Aminobutanoate <=> gamma-L-Glutamyl-L-2-aminobutyrate. ATP + L-Glutamate + (S)-2-Aminobutanoate <=> ADP + Orthophosphate + gamma-L-Glutamyl-L-2-aminobutyrate (R10993, EC 6.3.2.2). Catalysed by glutamate---cysteine ligase: 127105571.
- gamma-L-Glutamyl-L-2-aminobutyrate <=> Ophthalmate. ATP + gamma-L-Glutamyl-L-2-aminobutyrate + Glycine <=> ADP + Orthophosphate + Ophthalmate (R10994, EC 6.3.2.3). Catalysed by glutathione synthase: 127132329, 127132331.
- 1-Phosphatidyl-1D-myo-inositol 3,5-bisphosphate <=> 1-Phosphatidyl-1D-myo-inositol 3-phosphate. 1-Phosphatidyl-1D-myo-inositol 3,5-bisphosphate + H2O <=> 1-Phosphatidyl-1D-myo-inositol 3-phosphate + Orthophosphate (R12124, EC 3.1.3.-). Catalysed by phosphatidylinositol 3,5-bisphosphate 5-phosphatase: 127076219, 127082718, 127100942, 127138726.
- Polyprenol <=> Dolichol. Dolichol + NADP+ <=> Polyprenol + NADPH + H+ (R12299, EC 1.3.1.94). Catalysed by 3-oxo-5-alpha-steroid 4-dehydrogenase 3 / polyprenol reductase: 127106578.
- Dolichol <=> Dolichyl phosphate. CTP + Dolichol <=> CDP + Dolichyl phosphate (R01018, EC 2.7.1.108). Catalysed by dolichol kinase: 127087086.
- Dolichol <=> Dolichal. Dolichol + NADP+ <=> Dolichal + NADPH + H+ (R13403, EC 1.1.1.441). Catalysed by polyprenol dehydrogenase [NAD(P)H]: 127082173, 127082176.
- Dolichal <=> ditrans,polycis-Polyprenal. Dolichal + NADP+ <=> ditrans,polycis-Polyprenal + NADPH + H+ (R13444, EC 1.3.1.94). Catalysed by 3-oxo-5-alpha-steroid 4-dehydrogenase 3 / polyprenol reductase: 127106578.
- C22972 <=> C22966 + Hexadecanoic acid. C22972 + H2O <=> C22966 + Hexadecanoic acid (R12687, EC 3.-.-.-). Catalysed by GPI inositol-deacylase: 127128024.
- C22966 <=> C22967. C22966 + H2O <=> C22967 + Unsaturated fatty acid (R13395, EC 3.1.1.-). Catalysed by post-GPI attachment to proteins factor 3: 127128322, 127130286.
- Daidzin <=> Daidzein. Daidzin + H2O <=> Daidzein + beta-D-Glucose (R13051, EC 3.2.1.21). Catalysed by beta-glucosidase: 127075471, 127083482, 127084612, 127125809, 127126626, 127126780, 127126782; beta-glucosidase: 127086366, 127108237, 127108310, 127112650, 127138386, 127138388, 127138389.
- Polyprenol <=> ditrans,polycis-Polyprenal. Polyprenol + NAD+ <=> ditrans,polycis-Polyprenal + NADH + H+ (R13402, EC 1.1.1.441). Catalysed by polyprenol dehydrogenase [NAD(P)H]: 127082173, 127082176.
- Acyl-[acyl-carrier protein] + Malonyl-[acyl-carrier protein] <=> 3-Oxoacyl-[acyl-carrier protein] + CO2 + Acyl-carrier protein (R02768, EC 2.3.1.179). Catalysed by 3-oxoacyl-[acyl-carrier-protein] synthase II: 127082303, 127091926, 127093331, 127096197, 127100607, 127107477, 127114876, 127122323, 127122564, 127135997, 127138706.

## Other genes on the map
- 127126741: cytochrome b-c1 complex subunit Rieske-4, mitochondrial-like [K00411; EC 7.1.1.8]
- 127095540: LOW QUALITY PROTEIN: cytochrome b [K00412]
- 127081471: cytochrome c1 1, heme protein, mitochondrial-like [K00413]
- 127081472: cytochrome c1-2, heme protein, mitochondrial-like [K00413]
- 127123994: cytochrome c1-2, heme protein, mitochondrial-like [K00413]
- 127124020: cytochrome c1-2, heme protein, mitochondrial [K00413]
- 127085028: cytochrome b-c1 complex subunit 6-1, mitochondrial isoform X1 [K00416]
- 127085039: cytochrome b-c1 complex subunit 6-1, mitochondrial-like [K00416]
- 127091381: cytochrome b-c1 complex subunit 7-2, mitochondrial-like [K00417]
- 127125653: cytochrome b-c1 complex subunit 9, mitochondrial [K00419]
- 127073429: ATPase 8, plasma membrane-type-like [K01535; EC 7.1.2.1]
- 127073851: ATPase 11, plasma membrane-type [K01535; EC 7.1.2.1]
- 127076732: plasma membrane ATPase 1-like [K01535; EC 7.1.2.1]
- 127080133: plasma membrane ATPase 1-like [K01535; EC 7.1.2.1]
- 127080427: plasma membrane ATPase 1-like [K01535; EC 7.1.2.1]
- 127081546: plasma membrane ATPase 1-like [K01535; EC 7.1.2.1]
- 127081550: plasma membrane ATPase 1-like [K01535; EC 7.1.2.1]
- 127082077: plasma membrane ATPase 4-like [K01535; EC 7.1.2.1]
- 127083389: plasma membrane ATPase 4-like [K01535; EC 7.1.2.1]
- 127085469: plasma membrane ATPase 4-like isoform X1 [K01535; EC 7.1.2.1]
- 127087573: ATPase 8, plasma membrane-type isoform X1 [K01535; EC 7.1.2.1]
- 127087620: ATPase 9, plasma membrane-type [K01535; EC 7.1.2.1]
- 127093506: plasma membrane ATPase-like [K01535; EC 7.1.2.1]
- 127093824: plasma membrane ATPase 1-like [K01535; EC 7.1.2.1]
- 127094192: plasma membrane ATPase 1-like [K01535; EC 7.1.2.1]
- 127095565: plasma membrane ATPase 1-like [K01535; EC 7.1.2.1]
- 127095717: plasma membrane ATPase 1-like [K01535; EC 7.1.2.1]
- 127096056: plasma membrane ATPase 1-like [K01535; EC 7.1.2.1]
- 127096406: plasma membrane ATPase 1-like [K01535; EC 7.1.2.1]
- 127100336: plasma membrane ATPase 1-like [K01535; EC 7.1.2.1]
- 127103861: plasma membrane ATPase 1-like [K01535; EC 7.1.2.1]
- 127114504: plasma membrane ATPase 1-like [K01535; EC 7.1.2.1]
- 127122420: plasma membrane ATPase 1-like [K01535; EC 7.1.2.1]
- 127130799: plasma membrane ATPase 1-like [K01535; EC 7.1.2.1]
- 127131037: plasma membrane ATPase 1-like [K01535; EC 7.1.2.1]
- 127132000: plasma membrane ATPase 1-like [K01535; EC 7.1.2.1]
- 127132037: ATPase 10, plasma membrane-type [K01535; EC 7.1.2.1]
- 127135039: plasma membrane ATPase 4 [K01535; EC 7.1.2.1]
- 127137410: plasma membrane ATPase 4-like [K01535; EC 7.1.2.1]
- 127075425: ATP synthase subunit a, chloroplastic-like [K02108]
- 127086507: ATP synthase subunit a, chloroplastic-like [K02108]
- 127096788: ATP synthase subunit a, chloroplastic-like [K02108]
- 127104854: ATP synthase subunit a, chloroplastic-like [K02108]
- 127105584: ATP synthase subunit a, chloroplastic-like [K02108]
- 127106199: ATP synthase subunit a, chloroplastic-like [K02108]
- 127108292: ATP synthase subunit a, chloroplastic [K02108]
- 127082102: putative ATP synthase protein YMF19 [K02109]
- 127087450: ATP synthase subunit b, chloroplastic-like [K02109]
- 127103947: ATP synthase subunit b, chloroplastic-like [K02109]
- 127104855: ATP synthase subunit b, chloroplastic-like [K02109]
- 127107961: putative ATP synthase protein YMF19 [K02109]
- 127117590: ATP synthase subunit b', chloroplastic-like [K02109]
- 127103411: ATP synthase subunit c, chloroplastic [K02110]
- 127107780: ATP synthase subunit alpha, chloroplastic [K02111; EC 7.1.2.2, 7.2.2.1]
- 127115085: ATP synthase subunit alpha, chloroplastic [K02111; EC 7.1.2.2, 7.2.2.1]
- 127086813: ATP synthase subunit beta, chloroplastic-like [K02112; EC 7.1.2.2, 7.2.2.1]
- 127135199: ATP synthase subunit beta, chloroplastic-like [K02112; EC 7.1.2.2, 7.2.2.1]
- 127135213: ATP synthase subunit beta, chloroplastic-like [K02112; EC 7.1.2.2, 7.2.2.1]
- 127074069: ATP synthase delta chain, chloroplastic [K02113]
- 127132085: ATP synthase subunit delta, chloroplastic-like [K02113]
- 127122245: ATP synthase epsilon chain, chloroplastic [K02114]
- 127078022: ATP synthase gamma chain, chloroplastic [K02115]
- 127084906: ATP synthase gamma chain, chloroplastic-like [K02115]
- 127097794: ATP synthase subunit a-like [K02126]
- 127107485: ATP synthase subunit a [K02126]
- 127107510: ATP synthase subunit 9, mitochondrial [K02128]
- 127101332: ATP synthase subunit alpha, mitochondrial-like [K02132]
- 127107512: ATP synthase subunit alpha, mitochondrial-like [K02132]
- 127119352: ATP synthase subunit alpha, mitochondrial [K02132]
- 127097965: ATP synthase subunit beta, mitochondrial [K02133; EC 7.1.2.2]
- 127097966: ATP synthase subunit beta, mitochondrial-like [K02133; EC 7.1.2.2]
- 127076675: ATP synthase subunit delta', mitochondrial [K02134]
- 127105890: ATP synthase subunit epsilon, mitochondrial-like [K02135]
- 127119895: ATP synthase subunit epsilon, mitochondrial [K02135]
- 127138484: ATP synthase subunit gamma, mitochondrial [K02136]
- 127085573: ATP synthase subunit O, mitochondrial [K02137]
- 127073766: ATP synthase subunit d, mitochondrial-like [K02138]
- 127075848: ATP synthase subunit d, mitochondrial-like [K02138]
- 127096927: ATP synthase subunit d, mitochondrial [K02138]
- 127115440: ATP synthase subunit d, mitochondrial-like [K02138]
- 127087394: uncharacterized protein LOC127087394 [K02140]
- 127106212: uncharacterized protein LOC127106212 [K02140]
- 127106213: uncharacterized protein LOC127106213 [K02140]
- 127074522: V-type proton ATPase subunit H [K02144]
- 127107155: V-type proton ATPase catalytic subunit A [K02145; EC 7.1.2.2]
- 127128528: V-type proton ATPase subunit d2 [K02146]
- 127098296: V-type proton ATPase subunit B 2-like [K02147]
- 127126909: V-type proton ATPase subunit B2 [K02147]
- 127126767: V-type proton ATPase subunit C [K02148]
- 127100890: V-type proton ATPase subunit D [K02149]
- 127100689: V-type proton ATPase subunit E2-like [K02150]
- 127101627: V-type proton ATPase subunit E-like [K02150]
- 127120788: V-type proton ATPase subunit E-like [K02150]
- 127100966: V-type proton ATPase subunit F [K02151]
- 127091395: V-type proton ATPase subunit G-like [K02152]
- 127125819: V-type proton ATPase subunit G1-like [K02152]
- 127129946: V-type proton ATPase subunit G1-like [K02152]
- 127084838: V-type proton ATPase subunit e1 [K02153]
- 127117635: V-type proton ATPase subunit e2-like [K02153]
- 127084395: V-type proton ATPase subunit a2-like [K02154]
- 127087005: V-type proton ATPase subunit a1-like [K02154]
- 127101179: V-type proton ATPase subunit a1-like [K02154]
- 127108012: V-type proton ATPase subunit a2 isoform X1 [K02154]
- 127074653: V-type proton ATPase 16 kDa proteolipid subunit-like [K02155]
- 127108357: V-type proton ATPase 16 kDa proteolipid subunit-like [K02155]
- 127120163: V-type proton ATPase 16 kDa proteolipid subunit [K02155]
- 127093491: cytochrome c oxidase subunit 1 [K02256; EC 7.1.1.9]
- 127084275: cytochrome c oxidase assembly protein COX11, mitochondrial [K02258]
- 127086337: cytochrome c oxidase copper chaperone 1 [K02260]
- 127107515: cytochrome c oxidase subunit 2 [K02261]
- 127107960: cytochrome c oxidase subunit 3-like [K02262]
- 127087546: cytochrome c oxidase subunit 5b-2, mitochondrial-like [K02265]
- 127107616: cytochrome c oxidase subunit 5b-2, mitochondrial-like [K02265]
- 127074325: cytochrome c oxidase subunit 6a, mitochondrial [K02266]
- 127118742: cytochrome c oxidase subunit 6b-1-like [K02267]
- 127138490: cytochrome c oxidase subunit 6b-2 [K02267]
- 127091938: cytochrome f-like [K02634]
- 127115086: cytochrome f [K02634]
- 127115133: cytochrome f [K02634]
- 127115140: cytochrome b6 [K02635]
- 127079805: cytochrome b6-f complex subunit 4 [K02637]
- 127087978: plastocyanin, chloroplastic [K02638]
- 127074310: ferredoxin C 2, chloroplastic [K02639]
- 127076813: ferredoxin C 1, chloroplastic [K02639]
- 127085786: ferredoxin-1, chloroplastic [K02639]
- 127092319: ferredoxin, root R-B1-like isoform X1 [K02639]
- 127101640: ferredoxin, root R-B2-like [K02639]
- 127101641: ferredoxin, root R-B2 [K02639]
- 127107027: uncharacterized protein LOC127107027 [K02639]
- 127075418: ferredoxin--NADP reductase, root isozyme, chloroplastic [K02641; EC 1.18.1.2]
- 127120143: ferredoxin--NADP reductase, leaf isozyme, chloroplastic [K02641; EC 1.18.1.2]
- 127076816: photosystem I reaction center subunit II, chloroplastic-like [K02692]
- 127093202: photosystem I reaction center subunit IV B, chloroplastic [K02693]
- 127075655: photosystem I reaction center subunit III, chloroplastic [K02694]
- 127087483: photosystem I reaction center subunit VI-2, chloroplastic-like [K02695]
- 127091001: photosystem I reaction center subunit psaK, chloroplastic [K02698]
- 127126980: photosystem I reaction center subunit XI, chloroplastic [K02699]
- 127079879: photosystem I reaction center subunit N, chloroplastic isoform X1 [K02701]
- 127095819: uncharacterized protein LOC127095819 [K02704]
- 127121027: photosystem II CP47 reaction center protein [K02704]
- 127096296: photosystem II CP43 reaction center protein-like [K02705]
- 127107782: LOW QUALITY PROTEIN: photosystem II CP43 reaction center protein-like [K02705]
- 127115100: LOW QUALITY PROTEIN: photosystem II CP43 reaction center protein-like [K02705]
- 127074505: oxygen-evolving enhancer protein 1, chloroplastic [K02716]
- 127085270: oxygen-evolving enhancer protein 2, chloroplastic [K02717]
- 127117809: oxygen-evolving enhancer protein 2, chloroplastic-like [K02717]
- 127128288: psbP-like protein 1, chloroplastic [K02717]
- 127091850: photosystem II reaction center W protein, chloroplastic-like [K02721]
- 127126087: photosystem II reaction center W protein, chloroplastic-like [K02721]
- 127083038: photosystem II core complex proteins psbY, chloroplastic-like [K02723]
- 127104989: photosystem II core complex proteins psbY, chloroplastic [K02723]
- 127122918: photosystem II 10 kDa polypeptide, chloroplastic [K03541]
- 127082838: photosystem II 22 kDa protein, chloroplastic [K03542]
- 127097554: V-type proton ATPase subunit c''2 [K03661]
- 127082873: external alternative NAD(P)H-ubiquinone oxidoreductase B2, mitochondrial-like isoform X1 [K03885; EC 1.6.5.9]
- 127084562: internal alternative NAD(P)H-ubiquinone oxidoreductase A1, mitochondrial-like [K03885; EC 1.6.5.9]
- 127100936: external alternative NAD(P)H-ubiquinone oxidoreductase B2, mitochondrial-like [K03885; EC 1.6.5.9]
- 127101551: external alternative NAD(P)H-ubiquinone oxidoreductase B1, mitochondrial-like [K03885; EC 1.6.5.9]
- 127104074: external alternative NAD(P)H-ubiquinone oxidoreductase B3, mitochondrial-like [K03885; EC 1.6.5.9]
- 127104076: external alternative NAD(P)H-ubiquinone oxidoreductase B3, mitochondrial-like [K03885; EC 1.6.5.9]
- 127105155: external alternative NAD(P)H-ubiquinone oxidoreductase B3, mitochondrial-like [K03885; EC 1.6.5.9]
- 127106936: internal alternative NAD(P)H-ubiquinone oxidoreductase A2, mitochondrial-like [K03885; EC 1.6.5.9]
- 127118537: internal alternative NAD(P)H-ubiquinone oxidoreductase A2, mitochondrial-like [K03885; EC 1.6.5.9]
- 127074355: NADH dehydrogenase [ubiquinone] iron-sulfur protein 4, mitochondrial [K03937]
- 127132669: NADH dehydrogenase [ubiquinone] iron-sulfur protein 5-B [K03938]
- 127100310: NADH dehydrogenase [ubiquinone] iron-sulfur protein 6, mitochondrial [K03939]
- 127097203: NADH dehydrogenase [ubiquinone] 1 alpha subcomplex subunit 1 [K03945]
- 127074079: NADH dehydrogenase [ubiquinone] 1 alpha subcomplex subunit 2-like [K03946]
- 127076524: NADH dehydrogenase [ubiquinone] 1 alpha subcomplex subunit 2-like isoform X1 [K03946]
- 127076526: NADH dehydrogenase [ubiquinone] 1 alpha subcomplex subunit 2-like [K03946]
- 127087528: probable NADH dehydrogenase [ubiquinone] 1 alpha subcomplex subunit 5, mitochondrial [K03949]
- 127129214: probable NADH dehydrogenase [ubiquinone] 1 alpha subcomplex subunit 5, mitochondrial [K03949]
- 127075678: NADH dehydrogenase [ubiquinone] 1 alpha subcomplex subunit 6 [K03950]
- 127075793: NADH dehydrogenase [ubiquinone] 1 alpha subcomplex subunit 8-B [K03952]
- 127098506: NADH dehydrogenase [ubiquinone] 1 alpha subcomplex subunit 9, mitochondrial [K03953]
- 127087979: acyl carrier protein 3, mitochondrial-like [K03955]
- 127126921: acyl carrier protein 1, mitochondrial [K03955]
- 127126951: acyl carrier protein 2, mitochondrial [K03955]
- 127138287: acyl carrier protein 3, mitochondrial isoform X1 [K03955]
- 127097713: NADH dehydrogenase [ubiquinone] 1 beta subcomplex subunit 7 [K03963]
- 127079288: NADH dehydrogenase [ubiquinone] 1 beta subcomplex subunit 9 [K03965]
- 127115686: NADH dehydrogenase [ubiquinone] 1 beta subcomplex subunit 10-B [K03966]
- 127119075: uncharacterized protein LOC127119075 isoform X1 [K05289]
- 127092248: uncharacterized protein LOC127092248 [K05290]
- 127127773: uncharacterized protein LOC127127773 isoform X1 [K05291]
- 127076516: uncharacterized protein LOC127076516 isoform X1 [K05292]
- 127074078: uncharacterized protein LOC127074078 isoform X1 [K05293]
- 127123497: uncharacterized protein LOC127123497 [K05293]
- 127120857: cytochrome c-2 [K08738]
- 127126919: cytochrome c-2-like [K08738]
- 127076748: oxygen-evolving enhancer protein 3-2, chloroplastic-like [K08901]
- 127086484: photosynthetic NDH subunit of lumenal location 3, chloroplastic [K08901]
- 127119483: photosynthetic NDH subunit of lumenal location 2, chloroplastic [K08901]
- 127101426: photosystem II repair protein PSB27-H1, chloroplastic [K08902]
- 127098505: photosystem II reaction center Psb28 protein [K08903]
- 127086091: photosystem I reaction center subunit V, chloroplastic [K08905]
- 127095753: cytochrome c6, chloroplastic-like [K08906]
- 127097214: cytochrome c6, chloroplastic-like [K08906]
- 127106102: cytochrome c6, chloroplastic-like [K08906]
- 127130535: cytochrome c6, chloroplastic-like [K08906]
- 127126478: chlorophyll a-b binding protein 6, chloroplastic [K08907]
- 127076171: chlorophyll a-b binding protein 7, chloroplastic [K08908]
- 127135913: photosystem I chlorophyll a/b-binding protein 6, chloroplastic [K08908]
- 127117465: chlorophyll a-b binding protein 3, chloroplastic [K08909]
- 127085378: chlorophyll a-b binding protein P4, chloroplastic [K08910]
- 127088137: photosystem I chlorophyll a/b-binding protein 5, chloroplastic [K08911]
- 127095812: chlorophyll a-b binding protein 3, chloroplastic-like [K08912]
- 127107008: chlorophyll a-b binding protein AB96 [K08912]
- 127107010: chlorophyll a-b binding protein 8, chloroplastic [K08912]
- 127107011: chlorophyll a-b binding protein AB80, chloroplastic-like [K08912]
- 127107012: chlorophyll a-b binding protein AB80, chloroplastic-like [K08912]
- 127107013: chlorophyll a-b binding protein AB80, chloroplastic [K08912]
- 127107015: chlorophyll a-b binding protein AB80, chloroplastic-like [K08912]
- 127122217: chlorophyll a-b binding protein of LHCII type 1-like [K08912]
- 127122226: chlorophyll a-b binding protein of LHCII type 1-like [K08912]
- 127122250: chlorophyll a-b binding protein of LHCII type 1-like [K08912]
- 127117511: chlorophyll a-b binding protein 215, chloroplastic [K08913]
- 127086414: chlorophyll a-b binding protein 13, chloroplastic [K08914]
- 127083955: chlorophyll a-b binding protein CP29.3, chloroplastic-like [K08915]
- 127105163: chlorophyll a-b binding protein CP29.2, chloroplastic [K08915]
- 127131099: chlorophyll a-b binding protein CP26, chloroplastic [K08916]
- 127084779: chlorophyll a-b binding protein CP24 10A, chloroplastic [K08917]
- 127098513: delta(12)-fatty-acid desaturase FAD2-like [K10256; EC 1.14.19.6, 1.14.19.22]
- 127126234: omega-6 fatty acid desaturase, endoplasmic reticulum isozyme 2 [K10256; EC 1.14.19.6, 1.14.19.22]
- 127076623: probable NADH dehydrogenase [ubiquinone] 1 alpha subcomplex subunit 12 [K11352]
- 127097739: probable NADH dehydrogenase [ubiquinone] 1 alpha subcomplex subunit 12 [K11352]
- 127092694: NADH dehydrogenase [ubiquinone] 1 alpha subcomplex subunit 13-B [K11353]
- 127093505: chlorophyll a-b binding protein 7, chloroplastic [K14172]
- 127107889: photosystem I subunit O [K14332]
- 127082297: alpha-(1,4)-fucosyltransferase-like [K14412; EC 2.4.1.65]
- 127083445: alpha-(1,4)-fucosyltransferase-like [K14412; EC 2.4.1.65]
- 127092282: alpha-(1,4)-fucosyltransferase-like [K14412; EC 2.4.1.65]
- 127093397: alpha-(1,4)-fucosyltransferase-like [K14412; EC 2.4.1.65]
- 127095215: alpha-(1,4)-fucosyltransferase-like [K14412; EC 2.4.1.65]
- 127128743: alpha-(1,4)-fucosyltransferase-like [K14412; EC 2.4.1.65]
- 127131137: alpha-(1,4)-fucosyltransferase-like [K14412; EC 2.4.1.65]
- 127119506: beta-1,3-galactosyltransferase GALT1 [K14413; EC 2.4.1.-]
- 127074899: probable isoprenylcysteine alpha-carbonyl methylesterase ICMEL1 [K15889; EC 3.1.1.-]
- 127120417: isoprenylcysteine alpha-carbonyl methylesterase ICME [K15889; EC 3.1.1.-]
- 127091881: membrane-bound O-acyltransferase gup1 isoform X1 [K25162]

This pathway is Metabolic pathways - Lathyrus oleraceus (garden pea).
KEGG pathway psat01100

## Modules complete in this genome
- Lysine biosynthesis, DAP aminotransferase pathway, aspartate => lysine (M00527)
- Tocopherol/tocotorienol biosynthesis, homogentisate + phytyl/geranylgeranyl-PP => tocopherol/tocotorienol (M00112)
- Jasmonic acid biosynthesis (M00113)
- Valine/isoleucine biosynthesis, pyruvate => valine / 2-oxobutanoate => isoleucine (M00019)
- Serine biosynthesis, glycerate-3P => serine (M00020)
- Cysteine biosynthesis, serine => cysteine (M00021)
- Tryptophan biosynthesis, chorismate => tryptophan (M00023)
- GABA (gamma-Aminobutyrate) shunt (M00027)
- Riboflavin biosynthesis, plants and bacteria, GTP => riboflavin/FMN/FAD (M00125)
- Tetrahydrofolate biosynthesis, GTP => THF (M00126)
- Ethylene biosynthesis, methionine => ethylene (M00368)
- C10-C20 isoprenoid biosynthesis, bacteria (M00364)
- C10-C20 isoprenoid biosynthesis, plants (M00366)
- Histidine biosynthesis, PRPP => histidine (M00026)
- Ornithine biosynthesis, glutamate => ornithine (M00028)
- Pyrimidine degradation, uracil => beta-alanine, thymine => 3-aminoisobutanoate (M00046)
- De novo purine biosynthesis, PRPP + glutamine => IMP (M00048)
- Adenine ribonucleotide biosynthesis, IMP => ADP,ATP (M00049)
- Guanine ribonucleotide biosynthesis, IMP => GDP,GTP (M00050)
- Pyrimidine ribonucleotide biosynthesis, UMP => UDP/UTP,CDP/CTP (M00052)
- Inositol phosphate metabolism, Ins(1,3,4)P3 => phytate (M00132)
- Polyamine biosynthesis, arginine => ornithine => putrescine (M00134)
- Deoxyribonucleotide biosynthesis, ADP/GDP/CDP/UDP => dATP/dGTP/dCTP/dUTP (M00053)
- Methionine salvage pathway (M00034)
- Leucine degradation, leucine => acetoacetate + acetyl-CoA (M00036)
- Tyrosine biosynthesis, chorismate => arogenate => tyrosine (M00040)
- beta-Oxidation, acyl-CoA synthesis (M00086)
- GPI-anchor biosynthesis, core oligosaccharide (M00065)
- Flavanone biosynthesis, phenylalanine => naringenin (M00137)
- Flavonoid biosynthesis, naringenin => pelargonidin (M00138)
- N-glycan precursor biosynthesis (M00055)
- Monolignol biosynthesis, phenylalanine/tyrosine => monolignol (M00039)
- Tyrosine degradation, tyrosine => homogentisate (M00044)
- NADH dehydrogenase (ubiquinone) Fe-S protein/flavoprotein complex, mitochondria (M00143)
- Castasterone biosynthesis, plants, campesterol => castasterone (M00371)
- Succinate dehydrogenase (ubiquinone) (M00148)
- Citrate cycle, first carbon oxidation, oxaloacetate => 2-oxoglutarate (M00010)
- Citrate cycle, second carbon oxidation, 2-oxoglutarate => oxaloacetate (M00011)
- Glyoxylate cycle (M00012)
- Glycolysis, core module involving three-carbon compounds (M00002)
- Gluconeogenesis, oxaloacetate => fructose-6P (M00003)
- Pentose phosphate pathway (Pentose phosphate cycle) (M00004)
- PRPP biosynthesis, ribose-5P => PRPP (M00005)
- Pentose phosphate pathway, oxidative phase, glucose-6P => ribulose-5P (M00006)
- Glycolysis (Embden-Meyerhof pathway), glucose => pyruvate (M00001)
- Abscisic acid biosynthesis, plants, 9'-cis-neoxanthin/9-cis-violaxanthin => abscisic acid (M00372)
- Ascorbate biosynthesis, plants, fructose-6P => ascorbate (M00114)
- NAD biosynthesis, aspartate => quinolinate => NAD (M00115)
- Glutathione biosynthesis, glutamate => glutathione (M00118)
- Fatty acid elongation in endoplasmic reticulum (M00415)
- Pentose phosphate pathway, non-oxidative phase, fructose-6P => ribose-5P (M00007)
- Citrate cycle (TCA cycle, Krebs cycle) (M00009)
- Proline biosynthesis, glutamate => proline (M00015)
- Threonine biosynthesis, aspartate => homoserine => threonine (M00018)
- Coenzyme A biosynthesis, pantothenate => CoA (M00120)
- Heme biosynthesis, plants and bacteria, glutamate => heme (M00121)
- Biotin biosynthesis, pimeloyl-ACP/CoA => biotin (M00123)
- C5 isoprenoid biosynthesis, mevalonate pathway (M00095)
- C5 isoprenoid biosynthesis, non-mevalonate pathway (M00096)
- Lycopene biosynthesis, geranylgeranyl-PP => lycopene (M00097)
- Acylglycerol degradation (M00098)
- Sphingosine biosynthesis (M00099)
- Sphingosine degradation (M00100)
- C4-dicarboxylic acid cycle, phosphoenolpyruvate carboxykinase type (M00170)
- C4-dicarboxylic acid cycle, NAD - malic enzyme type (M00171)
- C4-dicarboxylic acid cycle, NADP - malic enzyme type (M00172)
- Cytochrome bc1 complex respiratory unit (M00151)
- UDP-Glc biosynthesis, Glc => UDP-Glc (M00549)
- Betaine biosynthesis, choline => betaine (M00555)
- Glycine cleavage system (M00621)
- Assimilatory nitrate reduction, nitrate => ammonia (M00531)
- Photorespiration (M00532)
- N-glycosylation by oligosaccharyltransferase (M00072)
- N-glycan precursor trimming (M00073)
- Isoleucine biosynthesis, threonine => 2-oxobutanoate => isoleucine (M00570)
- F-type ATPase, prokaryotes and chloroplasts (M00157)
- Leucine biosynthesis, 2-oxoisovalerate => 2-oxoisocaproate (M00432)
- Pectin degradation (M00081)
- Fatty acid biosynthesis, initiation (M00082)
- Fatty acid biosynthesis, elongation (M00083)
- CAM (Crassulacean acid metabolism), dark (M00168)
- Pyruvate oxidation, pyruvate => acetyl-CoA (M00307)
- beta-Oxidation (M00087)
- Triacylglycerol biosynthesis (M00089)
- Phosphatidylethanolamine (PE) biosynthesis, ethanolamine => PE (M00092)
- Ceramide biosynthesis (M00094)
- Reductive pentose phosphate cycle (Calvin cycle) (M00165)
- CAM (Crassulacean acid metabolism), light (M00169)
- Arginine biosynthesis, ornithine => arginine (M00844)
- Glycogen biosynthesis, glucose-1P => glycogen/starch (M00854)
- Lipoic acid biosynthesis, eukaryotes, octanoyl-ACP => dihydrolipoyl-H (M00882)
- Molybdenum cofactor biosynthesis, GTP => molybdenum cofactor (M00880)
- UDP-GlcNAc biosynthesis, eukaryotes, Fru-6P => UDP-GlcNAc (M00892)
- Phenylalanine biosynthesis, chorismate => arogenate => phenylalanine (M00910)
- Pyrimidine deoxyribonucleotide biosynthesis, UDP => dTTP (M00938)
- Gibberellin A12 biosynthesis, plants, GAPP => GA12 (M00927)
- Flavanone biosynthesis, p-coumaroyl-CoA => liquiritigenin (M00940)
- Proline degradation, proline => glutamate (M00970)
- Proline metabolism (M00972)
- Phytosterol biosynthesis, squalene 2,3-epoxide => campesterol/sitosterol (M00917)
- Phylloquinone biosynthesis, chorismate (+ phytyl-PP) => phylloquinol (M00932)
- Plastoquinone biosynthesis, homogentisate + solanesyl-PP => plastoquinol (M00933)
- Pyridoxal phosphate biosynthesis, R5P + glyceraldehyde-3P + glutamine => pyridoxal-P (M00916)
- Thiamine biosynthesis, plants, AIR (+ NAD+) => TMP/thiamine/TPP (M00897)
- Thiamine salvage pathway, HMP/HET => TMP (M00899)
- Isoflavone biosynthesis, liquiritigenin/naringenin => daidzein/genistein (M00941)
- Pterocarpan biosynthesis, daidzein => medicarpin (M00942)
- Gibberellin A4/A1 biosynthesis, plants, GA12/GA53 => GA4/GA1 (M00928)
- UDP-L-Ara biosynthesis, L-Ala => UDP-L-Ala (M00998)
- GDP-L-Fuc biosynthesis, GDP-Man => GDP-L-Fuc (M01016)
- UDP-Xyl/L-Ara biosynthesis, UDP-Glc => UDP-Xyl => UDP-L-Ala (M00997)
- Lutein biosynthesis, plants, lycopene => lutein (M01040)
- UDP-GlcA/GalA biosynthesis, UDP-Glc => UDP-GlcA => UDP-GalA (M00999)
- Sulfoquinovosyldiacylglycerol (SQDG) biosynthesis, glucose-1P => SQDG (M01048)
- UDP-L-Rha biosynthesis, UDP-Glc => UDP-L-Rha (M01021)
- UDP-GlcA biosynthesis, myo-inositol => GlcA => UDP-GlcA (M00994)
- Xanthophyll cycle (M01046)
- UDP-GlcNAc biosynthesis, GlcNAc => UDP-GlcNAc (M01003)
- GDP-Man biosynthesis, Man => GDP-Man (M01015)
- Assimilatory sulfate reduction, plants, sulfate => H2S (M00987)
- Zeaxanthin biosynthesis, lycopene => beta-carotene => zeaxanthin (M01045)
- GDP-L-Fuc biosynthesis, L-Fuc => GDP-L-Fuc (M01001)
- GDP-Man biosynthesis, Fru-6P => GDP-Man (M01000)

## Related pathways
- Glycolysis / Gluconeogenesis; Citrate cycle (TCA cycle); Pentose phosphate pathway; Pentose and glucuronate interconversions; Fructose and mannose metabolism; Galactose metabolism; Ascorbate and aldarate metabolism; Fatty acid biosynthesis; Fatty acid elongation; Fatty acid degradation; Cutin, suberine and wax biosynthesis; Steroid biosynthesis; Ubiquinone and other terpenoid-quinone biosynthesis; Oxidative phosphorylation; Photosynthesis; Photosynthesis - antenna proteins; Arginine biosynthesis; Purine metabolism; Caffeine metabolism; Pyrimidine metabolism; Alanine, aspartate and glutamate metabolism; Glycine, serine and threonine metabolism; Monobactam biosynthesis; Cysteine and methionine metabolism; Valine, leucine and isoleucine degradation; Valine, leucine and isoleucine biosynthesis; Lysine biosynthesis; Lysine degradation; Arginine and proline metabolism; Histidine metabolism; Tyrosine metabolism; Phenylalanine metabolism; Tryptophan metabolism; Phenylalanine, tyrosine and tryptophan biosynthesis; beta-Alanine metabolism; Taurine and hypotaurine metabolism; Phosphonate and phosphinate metabolism; Selenocompound metabolism; Cyanoamino acid metabolism; D-Amino acid metabolism; Glutathione metabolism; Starch and sucrose metabolism; N-Glycan biosynthesis; Other glycan degradation; Various types of N-glycan biosynthesis; Other types of O-glycan biosynthesis; Amino sugar and nucleotide sugar metabolism; Glycosaminoglycan degradation; Exopolysaccharide biosynthesis; Glycerolipid metabolism; Inositol phosphate metabolism; Glycosylphosphatidylinositol (GPI)-anchor biosynthesis; Glycerophospholipid metabolism; Ether lipid metabolism; Arachidonic acid metabolism; Linoleic acid metabolism; alpha-Linolenic acid metabolism; Sphingolipid metabolism; Glycosphingolipid biosynthesis - lacto and neolacto series; Glycosphingolipid biosynthesis - globo and isoglobo series; Glycosphingolipid biosynthesis - ganglio series; Pyruvate metabolism; Glyoxylate and dicarboxylate metabolism; Propanoate metabolism; Butanoate metabolism; C5-Branched dibasic acid metabolism; One carbon pool by folate; Carbon fixation in photosynthetic organisms; Thiamine metabolism; Riboflavin metabolism; Vitamin B6 metabolism; Nicotinate and nicotinamide metabolism; Pantothenate and CoA biosynthesis; Biotin metabolism; Lipoic acid metabolism; Folate biosynthesis; Porphyrin metabolism; Terpenoid backbone biosynthesis; Monoterpenoid biosynthesis; Diterpenoid biosynthesis; Brassinosteroid biosynthesis; Carotenoid biosynthesis; Zeatin biosynthesis; Sesquiterpenoid and triterpenoid biosynthesis; Nitrogen metabolism; Sulfur metabolism; Phenylpropanoid biosynthesis; Flavonoid biosynthesis; Isoflavonoid biosynthesis; Flavone and flavonol biosynthesis; Isoquinoline alkaloid biosynthesis; Tropane, piperidine and pyridine alkaloid biosynthesis; Betalain biosynthesis; Glucosinolate biosynthesis; Biosynthesis of various plant secondary metabolites; Biosynthesis of unsaturated fatty acids
